Starch and sucrose metabolism in Escherichia coli KTE16
Subsystem of AGORA2 Escherichia coli KTE16, a genome-scale metabolic model of Escherichia coli KTE16, version 2.01. It holds 26 reactions and 28 genes.

1. Amylomaltase (maltotriose) (AMALT1), EC 2.4.1.25
   Maltose + maltotriose => D-glucose + Maltotetraose  (cytosol)
   Genes: WCY_RS02540
   MetaNetX MNXR94163

2. beta-glucosidase (methyl-alpha-D-glucoside) (MADGBG), EC 3.2.1.21
   H2O + alpha-Methyl-D-glucoside <=> D-glucose + methanol  (cytosol)
   Genes: WP_000871488.1
   MetaNetX MNXR94312

3. beta-glucosidase (MBDGBG), EC 3.2.1.21
   H2O + beta-Methylglucoside <=> D-glucose + methanol  (cytosol)
   Genes: WP_000871488.1
   MetaNetX MNXR94313

4. Maltose phosphorylase (MLTP4), EC 2.4.1.8
   Maltose + phosphate <=> beta D-Glucose 1-phosphate + D-glucose  (cytosol)
   Genes: WCY_RS13865 and WCY_RS13865
   MetaNetX MNXR93724

5. alpha,alpha-Trehalose:orthophosphate beta-D-glucosyltransferase (TREGLUDR2), EC 2.4.1.64
   phosphate + Trehalose <=> beta D-Glucose 1-phosphate + D-glucose  (cytosol)
   Genes: WCY_RS13865 and WCY_RS13865
   MetaNetX MNXR93767

6. Sucrose:sucrose 1F-beta-D-fructosyltransferase (S1FBFRCTSLT)
   2 Sucrose <=> 1F-beta-D-Fructosylsucrose + D-glucose  (cytosol)
   Genes: WP_001298298.1 or WCY_RS15855

7. Amylomaltase (maltotetraose) (AMALT2), EC 2.4.1.25
   Maltose + Maltotetraose => D-glucose + maltopentaose  (cytosol)
   Genes: WCY_RS02540
   MetaNetX MNXR94164

8. Amylomaltase (maltopentaose) (AMALT3), EC 2.4.1.25
   Maltose + maltopentaose => D-glucose + Maltohexaose  (cytosol)
   Genes: WCY_RS02540
   MetaNetX MNXR94165

9. Amylomaltase (maltohexaose) (AMALT4), EC 2.4.1.25
   Maltose + Maltohexaose => D-glucose + maltoheptaose  (cytosol)
   Genes: WCY_RS02540
   MetaNetX MNXR94166

10. Maltodextrin phosphorylase (maltoheptaose) (MLTP3), EC 2.4.1.1
   maltoheptaose + phosphate <=> D-Glucose 1-phosphate + Maltohexaose  (cytosol)
   Genes: WP_000081907.1 or WCY_RS02535
   MetaNetX MNXR39736

11. 3 phospho D glyceroyl phosphate alpha D glucose 1 phosphate 6 phosphotransferase (G16BPSi)
   3-Phospho-D-glyceroyl phosphate + D-Glucose 1-phosphate => 3-Phospho-D-glycerate + Alpha-D-Glucose 1,6-bisphosphate  (cytosol)
   Genes: WCY_RS23795

12. D Glucose 1 phosphate D glucose 1 phosphate 6 phosphotransferase irreversible (G1PPTi)
   2 D-Glucose 1-phosphate + H+ => Alpha-D-Glucose 1,6-bisphosphate + D-glucose  (cytosol)
   Genes: WP_001297976.1

13. Maltodextrin phosphorylase (maltopentaose) (MLTP1), EC 2.4.1.1
   maltopentaose + phosphate <=> D-Glucose 1-phosphate + Maltotetraose  (cytosol)
   Genes: WP_000081907.1 or WCY_RS02535
   MetaNetX MNXR83380

14. Maltodextrin phosphorylase (maltohexaose) (MLTP2), EC 2.4.1.1
   Maltohexaose + phosphate <=> D-Glucose 1-phosphate + maltopentaose  (cytosol)
   Genes: WP_000081907.1 or WCY_RS02535
   MetaNetX MNXR39735

15. 1,4-beta-D-Glucan glucohydrolase (BGLA), EC 3.2.1.21
   cellobiose + H2O => 2 D-glucose  (cytosol)
   Genes: WP_000871488.1
   MetaNetX MNXR6106

16. beta-glucoside kinase, cellobiose kinase (CELLBK)
   ATP + cellobiose => 6-Phospho-beta-D-glucosyl-(1,4)-D-glucose + ADP + H+  (cytosol)
   Genes: WP_001116598.1 or WCY_RS15105
   MetaNetX MNXR26477

17. glycogen synthase (ADPGlc) (GLCS1), EC 2.4.1.21
   ADP alpha-D-glucoside(2-) => ADP + Glycogen + H+  (cytosol)
   Genes: WCY_RS02185
   MetaNetX MNXR80378

18. glycogen phosphorylase (GLCP)
   Glycogen + phosphate => D-Glucose 1-phosphate  (cytosol)
   Genes: (WCY_RS02535 or WP_000081907.1) or (WCY_RS02190 or WP_000993444.1)
   MetaNetX MNXR93939

19. Alpha-Glucosidase (MALT), EC 3.2.1.20
   H2O + Maltose => 2 D-glucose  (cytosol)
   Genes: WP_000695434.1 or WCY_RS18675
   KEGG R00028; MetaNetX MNXR101350

20. maltose-6-phosphate hydrolase (MALT6PH), EC 3.2.1.122
   H2O + Maltose 6-phosphate => D-Glucose 6-phosphate + D-glucose  (cytosol)
   MetaNetX MNXR93691

21. alpha,alpha-trehalose-phosphate synthase (UDP-forming) (TRE6PS), EC 2.4.1.15
   D-Glucose 6-phosphate + UDPglucose => H+ + alpha,alpha-Trehalose 6-phosphate + UDP  (cytosol)
   Genes: WCY_RS11290
   MetaNetX MNXR69996

22. trehalose-6-phosphate hydrolase (TRE6PH), EC 3.2.1.93
   H2O + alpha,alpha-Trehalose 6-phosphate => D-Glucose 6-phosphate + D-glucose  (cytosol)
   Genes: WCY_RS22040
   MetaNetX MNXR93690

23. trehalose-phosphatase (TRE6PP), EC 3.1.3.12
   H2O + alpha,alpha-Trehalose 6-phosphate => phosphate + Trehalose  (cytosol)
   Genes: WCY_RS11285
   MetaNetX MNXR5121

24. Alpha, Alpha-Trehalase (TREH), EC 3.2.1.28
   H2O + Trehalose => 2 D-glucose  (cytosol)
   Genes: (WP_000934214.1 or WCY_RS14445 or WP_000841746.1) or WCY_RS01715 or (WP_000945910.1 or WCY_RS12880)
   KEGG R06103; MetaNetX MNXR95163

25. maltose O-acetyltransferase (MALTATr), EC 2.3.1.79
   Acetyl-CoA + Maltose <=> Acetyl-maltose + CoA  (cytosol)
   Genes: WP_000102539.1 or WCY_RS18405
   MetaNetX MNXR3392

26. UDPglucose Pyrophosphohydrolase (UDPGP), EC 3.6.1.45, 3.6.1.8, 3.6.1.9
   H2O + UDPglucose => D-Glucose 1-phosphate + 2 H+ + UMP  (cytosol)
   Genes: WCY_RS18300
   KEGG R00287; MetaNetX MNXR105070

Genes: WCY_RS02540, WP_000871488.1, WP_001116598.1, WCY_RS15105, WCY_RS23795, WP_001297976.1, WCY_RS02535, WP_000081907.1, WCY_RS02190, WP_000993444.1, WCY_RS02185, WP_000695434.1, WCY_RS18675, WP_000102539.1, WCY_RS18405, WCY_RS13865, WP_001298298.1, WCY_RS15855, WCY_RS22040, WCY_RS11285, WCY_RS11290, WP_000934214.1, WCY_RS14445, WP_000841746.1, WCY_RS01715, WP_000945910.1, WCY_RS12880, WCY_RS18300